One subsystem of 2702.269 (emmamglass/Gardnerella_Pangenome), a genome-scale metabolic model of Gardnerella vaginalis: 4 reactions and 5 genes.
The model file names no subsystems; reactions are grouped by the subsystem or pathway that their identifiers have in BiGG, VMH, KEGG or MetaCyc, so a group may be only a fragment of its pathway.
Gene identifiers with a prefix, such as lagg:B0E33_10030, appear to be sequence matches in KEGG and can belong to other species.

1. Acylamide aminohydrolase, EC 3.5.1.4
   Benzamide + H2O → Benzoate + NH3  (cytosol)
   Genes: lagg:B0E33_10030 or vei:Veis_0353

2. vanillin:NAD oxidoreductase, EC 1.2.1.67
   Vanillin + H2O + NAD ⇌ Vanillate + NADH + 2 H+  (cytosol)
   Genes: phr:C6569_00880 or pstg:E8M01_18255

3. nitrosobenzene:NADP+ oxidoreductase, EC 1.7.1.-
   Nitrobenzol + NADPH + H+ ⇌ Nitrosobenzene + H2O + NADP  (cytosol)
   Genes: ag:AAK26512

4. hydroxylaminobenzene:NADP+ oxidoreductase, EC 1.7.1.-
   NADPH + H+ + Nitrosobenzene ⇌ N-Hydroxyarylamine + NADP  (cytosol)
   Genes: ag:AAK26512

Genes: lagg:B0E33_10030, vei:Veis_0353, phr:C6569_00880, pstg:E8M01_18255, ag:AAK26512

Subsystem: Aminobenzoate degradation